# Cardiolipin Biosynthesis CL(16:0/17:0/19:0/23:0) (SMP0664347)

Organism: Rattus norvegicus
Category: Metabolite Pathway / Metabolic
Propagated by homology from SMP0223837

## Summary
Cardiolipin (CL) is an important component of the inner mitochondrial membrane where it constitutes about 20% of the total lipid composition. It is essential for the optimal function of numerous enzymes that are involved in mitochondrial energy metabolism (Wikipedia). Cardiolipin biosynthesis occurs mainly in the mitochondria, but there also exists an alternative synthesis route for CDP-diacylglycerol that takes place in the endoplasmic reticulum. This second route may supplement this pathway. All membrane-localized enzymes are coloured dark green in the image. First, dihydroxyacetone phosphate (or glycerone phosphate) from glycolysis is used by the cytosolic enzyme glycerol-3-phosphate dehydrogenase [NAD(+)] to synthesize sn-glycerol 3-phosphate. Second, the mitochondrial outer membrane enzyme glycerol-3-phosphate acyltransferase esterifies an acyl-group to the sn-1 position of sn-glycerol 3-phosphate to form 1-acyl-sn-glycerol 3-phosphate (lysophosphatidic acid or LPA). Third, the enzyme 1-acyl-sn-glycerol-3-phosphate acyltransferase converts LPA into phosphatidic acid (PA or 1,2-diacyl-sn-glycerol 3-phosphate) by esterifying an acyl-group to the sn-2 position of the glycerol backbone. PA is then transferred to the inner mitochondrial membrane to continue cardiolipin synthesis. Fourth, magnesium-dependent phosphatidate cytidylyltransferase catalyzes the conversion of PA into CDP-diacylglycerol. Fifth, CDP-diacylglycerol--glycerol-3-phosphate 3-phosphatidyltransferase synthesizes phosphatidylglycerophosphate (PGP). Sixth, phosphatidylglycerophosphatase and protein-tyrosine phosphatase dephosphorylates PGP to form phosphatidylglycerol (PG). Last, cardiolipin synthase catalyzes the synthesis of cardiolipin by transferring a phosphatidyl group from a second CDP-diacylglycerol to PG. It requires a divalent metal cation cofactor.

## References
PMID 15057822, PMID 22673903, PMID 15489334, PMID 15632090